One subsystem of AGORA2 Clostridium indolis DSM 755, a genome-scale metabolic model of Clostridium indolis DSM 755, version 2.01: 16 reactions and 37 genes.

1. 5aizc decarboxylase, EC 4.1.1.21
   5-amino-1-(5-phospho-D-ribosyl)imidazole-4-carboxylate + H+ -> 5-amino-1-(5-phospho-D-ribosyl)imidazole + CO2  (cytosol)
   Genes: (g.209340.CDS.5152 and unknown gene) or g.209340.CDS.5152

2. Adenosine Deaminase, EC 3.5.4.4
   Adenosine + H2O + H+ -> Inosine + Ammonium  (cytosol)
   Genes: g.209340.CDS.2109

3. Purine-Nucleoside Phosphorylase (Inosine), EC 2.4.2.1, 2.4.2.15
   Inosine + phosphate <-> Hypoxanthine + alpha-D-Ribose 1-phosphate  (cytosol)
   Genes: g.209340.CDS.3403 or g.209340.CDS.3451

4. Purine-Nucleoside Phosphorylase (Deoxyinosine), EC 2.4.2.1, 2.4.2.4
   Deoxyinosine + phosphate <-> 2-Deoxy-D-ribose 1-phosphate + Hypoxanthine  (cytosol)
   Genes: g.209340.CDS.3403 or g.209340.CDS.3451

5. Purine-Nucleoside Phosphorylase (Deoxyadenosine), EC 2.4.2.1
   2-deoxyadenosine + phosphate <-> 2-Deoxy-D-ribose 1-phosphate + Adenine  (cytosol)
   Genes: g.209340.CDS.3451 or g.209340.CDS.3403

6. Purine-Nucleoside Phosphorylase (Deoxyguanosine), EC 2.4.2.1, 2.4.2.4
   Deoxyguanosine + phosphate <-> 2-Deoxy-D-ribose 1-phosphate + Guanine  (cytosol)
   Genes: g.209340.CDS.3403 or g.209340.CDS.3451

7. Guanine Deaminase, EC 3.5.4.3
   Guanine + H2O + H+ -> Ammonium + Xanthine  (cytosol)
   Genes: (g.209340.CDS.410 or g.209340.CDS.5436 or g.209340.CDS.2802) or g.209340.CDS.2109

8. Xanthine phosphoribosyltransferase, reversible, EC 2.4.2.22, 2.4.2.8
   Diphosphate + Xanthosine 5-phosphate <-> 5-Phospho-alpha-D-ribose 1-diphosphate + Xanthine  (cytosol)
   Genes: g.209340.CDS.2456 or g.209340.CDS.2813

9. Xanthine:NAD+ Oxidoreductase, EC 1.17.1.4
   H2O + NAD+ + Xanthine -> H+ + NADH + Urate  (cytosol)
   Genes: (g.209340.CDS.5647 or g.209340.CDS.5263 or g.209340.CDS.209 or g.209340.CDS.4768) and (g.209340.CDS.5906 or g.209340.CDS.4052 or g.209340.CDS.5554 or g.209340.CDS.5735 or g.209340.CDS.802) and (g.209340.CDS.4913 or g.209340.CDS.5178 or g.209340.CDS.4730 or g.209340.CDS.5122 or g.209340.CDS.257 or g.209340.CDS.5856 or g.209340.CDS.4185 or g.209340.CDS.4601 or g.209340.CDS.420 or g.209340.CDS.5042)

10. Purine-Nucleoside Phosphorylase (Guanosine), EC 2.4.2.1, 2.4.2.15
   Guanosine + phosphate <-> Guanine + alpha-D-Ribose 1-phosphate  (cytosol)
   Genes: g.209340.CDS.3403 or g.209340.CDS.3451

11. adenosine hydrolase, EC 3.2.2.8
   Adenosine + H2O -> Adenine + D-ribose  (cytosol)
   Genes: (g.209340.CDS.125 or g.209340.CDS.3647 or g.209340.CDS.1551) or g.209340.CDS.519

12. allantoate amidinohydrolase decarboxylating, EC 3.5.3.9
   allantoate + H2O + 2 H+ -> CO2 + Ammonium + Ureidoglycine  (cytosol)
   Genes: g.209340.CDS.5993

13. Ureidoglycine aminohydrolase, EC 3.5.3.26
   H2O + Ureidoglycine <-> Ammonium + (-)-Ureidoglycolate  (cytosol)
   Genes: g.209340.CDS.5993 or (g.209340.CDS.249 or g.209340.CDS.1330)

14. ureidoglycolate dehydrogenase, EC 1.1.1.154
   NAD+ + (-)-Ureidoglycolate -> H+ + NADH + Oxalureate  (cytosol)
   Genes: g.209340.CDS.6031 or g.209340.CDS.6031

15. (S)-urdglyc[c]:nad[c]P+ oxidoreductase, EC 1.1.1.154
   NADP+ + (-)-Ureidoglycolate <-> H+ + NADPH + Oxalureate  (cytosol)
   Genes: g.209340.CDS.6031 or g.209340.CDS.6031

16. 5-Nucleotidase (IMP), EC 3.1.3.5, 3.1.3.99
   H2O + IMP -> Inosine + phosphate  (cytosol)
   Genes: g.209340.CDS.2753

Genes: g.209340.CDS.5152, g.209340.CDS.2109, g.209340.CDS.125, g.209340.CDS.3647, g.209340.CDS.1551, g.209340.CDS.519, g.209340.CDS.5993, g.209340.CDS.410, g.209340.CDS.5436, g.209340.CDS.2802, g.209340.CDS.2753, g.209340.CDS.3451, g.209340.CDS.3403, g.209340.CDS.249, g.209340.CDS.1330, g.209340.CDS.6031, g.209340.CDS.2456, g.209340.CDS.2813, g.209340.CDS.5647, g.209340.CDS.5263, g.209340.CDS.209, g.209340.CDS.4768, g.209340.CDS.5906, g.209340.CDS.4052, g.209340.CDS.5554, g.209340.CDS.5735, g.209340.CDS.802, g.209340.CDS.4913, g.209340.CDS.5178, g.209340.CDS.4730, g.209340.CDS.5122, g.209340.CDS.257, g.209340.CDS.5856, g.209340.CDS.4185, g.209340.CDS.4601, g.209340.CDS.420, g.209340.CDS.5042

Subsystem: Purine catabolism